469618.10 (emmamglass/ProbioticsAndWomensHealth): Fructose and mannose metabolism
Organism: Fusobacterium varium ATCC 27725
14 reactions and 34 genes.
The model file names no subsystems; reactions are grouped by the subsystem or pathway that their identifiers have in BiGG, VMH, KEGG or MetaCyc, so a group may be only a fragment of its pathway.
The model names genes by KEGG entries, such as rpne:NCTC8284_00979. These are probably homologs, not this organism's own genes.

1. L-Fuculose-1-Phosphate Lactaldehyde-Lyase, EC 4.1.2.17
   L-Fuculose1-phosphate ⇌ L-Lactaldehyde + Glycerone-phosphate  (cytosol)
   Genes: rpne:NCTC8284_00979 or fva:FV113G1_16340 or ssf:SSUA7_0857

2. D-Fructose 1-phosphate D-glyceraldehyde-3-phosphate-lyase, EC 4.1.2.13
   D-fructose-1-phosphate ⇌ D-Glyceraldehyde + Glycerone-phosphate  (cytosol)
   Genes: dov:DSCO28_33870 or fva:FV113G1_22930 or ful:C4N20_04200 or fva:FV113G1_02330

3. rxn01619, EC 4.1.2.-, 4.1.2.53
   2-Dehydro-3-deoxy-L-rhamnonate ⇌ Pyruvate + L-Lactaldehyde  (cytosol)
   Genes: ful:C4N20_08390

4. L-Fucose Aldose-Ketose-Isomerase, EC 5.3.1.25, 5.3.1.3
   L-Fucose ⇌ L-Fuculose  (cytosol)
   Genes: ccb:Clocel_1499

5. Protein-N(pai)-phosphohistidine:sugar N(pai)-phosphotransferase, EC 2.7.1.69
   D-Mannitol + Protein N-pros-phosphohistidine ⇌ 1-O-phosphonato-D-mannitol + Protein histidine  (cytosol)
   Genes: sll:SLITO_v1c06840 or dat:HRM2_08670

6. Protein-N(pai)-phosphohistidine:sugar N(pai)-phosphotransferase, EC 2.7.1.69
   beta-D-Mannose + Protein N-pros-phosphohistidine ⇌ D-mannose-6-phosphate + Protein histidine  (cytosol)
   Genes: smu:SMU_103 or cbv:U729_2506 or bcl:ABC4073 or cyo:CD187_06090 or lalw:BTM29_03550 or aarg:Aargi30884_00070 or aarg:Aargi30884_00080 or lzh:D1B17_12095

7. D-mannose-6-phosphate aldose-ketose-isomerase, EC 5.3.1.8
   D-mannose-6-phosphate ⇌ 6-O-phosphonato-beta-D-fructofuranose  (cytosol)
   Genes: ful:C4N20_01735

8. ATP:D-fructose 6-phosphotransferase, EC 2.7.1.1, 2.7.1.4
   ATP + D-Fructose ⇌ ADP + H+ + 6-O-phosphonato-beta-D-fructofuranose  (cytosol)
   Genes: fva:FV113G1_03150

9. Protein-N(pai)-phosphohistidine:sugar N(pai)-phosphotransferase, EC 2.7.1.69
   D-Fructose + Protein N-pros-phosphohistidine ⇌ D-fructose-1-phosphate + Protein histidine  (cytosol)
   Genes: pft:JBW_02578 or ful:C4N20_01750 or mro:MROS_0370 or fnu:FN1491 or tit:Thit_2024 or fva:FV113G1_20510

10. Fructose-1-Phosphate Kinase, EC 2.7.1.56
   ATP + D-fructose-1-phosphate ⇌ ADP + H+ + D-fructose-1,6-bisphosphate  (cytosol)
   Genes: fva:FV113G1_20520

11. Mannose-1-Phosphate Guanylyltransferase, EC 2.7.7.13
   D-Mannose1-phosphate + GTP → GDP-mannose + PPi  (cytosol)
   Genes: efu:HMPREF0351_11943 or ful:C4N20_04100

12. ATP:L-rhamnulose 1-phosphotransferase, EC 2.7.1.5
   L-Rhamnulose + ATP ⇌ L-Rhamnulose 1-phosphate + ADP + H+  (cytosol)
   Genes: lua:D4A81_01685

13. L-fucose:NAD+ 1-oxidoreductase, EC 1.1.1.122
   NAD + L-Fucose ⇌ L-Fucono-1,5-lactone + NADH + H+  (cytosol)
   Genes: bcz:BCE33L3116

14. D-Allose-6-Phosphate Aldose-Ketose-Isomerase, EC 5.3.1.-
   D-Allose 6-phosphate ⇌ Allulose 6-phosphate  (cytosol)
   Genes: pcay:FRD00_24375 or ful:C4N20_14870